A KEGG organism pathway
Organism: Caulobacter sp. ErkDOM-YI (Prokaryotes > Bacteria > Alphaproteobacteria > Caulobacter)
Genes are placed on KEGG's reference pathway by orthology. The organism may not use every step.
Only part of this genome's gene assignments is listed here.

[Genes]
moaC (ACN2C6_18665): cyclic pyranopterin monophosphate synthase [K03637; EC 4.6.1.17]
moaB (ACN2C6_18660): molybdopterin adenylyltransferase [K03638; EC 2.7.7.75]
moaA (ACN2C6_18645): GTP 3',8-cyclase [K03639; EC 4.1.99.22]

The pathway described above: Sulfur relay system - Caulobacter sp. ErkDOM-YI
KEGG pathway caue04122
Class: Genetic Information Processing > Folding, sorting and degradation
